Path2Models BMID000000140686: Glycine, serine and threonine metabolism
Organism: Arcobacter sp. L
22 reactions and 22 genes.
The model assigns no subsystems; reactions are grouped by the KEGG pathway of their KEGG reaction, so a group may be only a fragment of its pathway. Arrows are two-way because the pipeline did not curate directions.

reaction | equation | compartment | EC | gene rule | PMID
R08050 | 2-oxoglutarate + ectoine zwitterion + dioxygen ⇌ 5-hydroxyectoine + CO(2) + succinate(2-) | intracellular | 1.14.11.- | ABLL_2145 | -
Ectoine hydro-lyase | H2O + ectoine zwitterion ⇌ N(4)-acetyl-L-2,4-diaminobutyric acid zwitterion | intracellular | 4.2.1.108 | ABLL_2144 | -
L-2,4-diaminobutyrate acetyltransferase | H(+) + CoA + N(4)-acetyl-L-2,4-diaminobutyric acid zwitterion ⇌ acetyl-CoA(4-) + L-2,4-diazaniumylbutyrate | intracellular | 2.3.1.178 | ABLL_2142 | -
L-2,4-diaminobutyrate:2-oxoglutarate 4-aminotransferase | 2-oxoglutarate + L-2,4-diazaniumylbutyrate ⇌ L-aspartate 4-semialdehyde + L-glutamate | intracellular | 2.6.1.-, 2.6.1.76 | ABLL_2143 | -
L-Aspartate-4-semialdehyde:NADP+ oxidoreductase (phosphorylating) | H(+) + 4-phosphonato-L-aspartic acid(2-) + NADPH ⇌ L-aspartate 4-semialdehyde + NADP(+) + phosphate | intracellular | 1.2.1.11 | ABLL_2281 | -
L-Homoserine:NAD+ oxidoreductase | H(+) + NADH(2-) + L-aspartate 4-semialdehyde ⇌ L-homoserine zwitterion + NAD(+) | intracellular | 1.1.1.3 | ABLL_0163 | -
ATP:L-homoserine O-phosphotransferase | H(+) + O-phosphonato-L-homoserine(2-) + ADP ⇌ ATP + L-homoserine zwitterion | intracellular | 2.7.1.39 | ABLL_2553 | -
L-homoserine:NADP+ oxidoreductase | H(+) + L-aspartate 4-semialdehyde + NADPH ⇌ L-homoserine zwitterion + NADP(+) | intracellular | 1.1.1.3 | ABLL_0163 | -
3-Phospho-D-glycerate:NAD+ 2-oxidoreductase | H(+) + NADH(2-) + 3-phospho-hydroxypyruvate ⇌ 3-phospho-D-glycerate + NAD(+) | intracellular | 1.1.1.95 | ABLL_2546 | -
2-Phospho-D-glycerate 2,3-phosphomutase | 3-phospho-D-glycerate ⇌ 2-phospho-D-glycerate | intracellular | 5.4.2.1, 5.4.2.4 | ABLL_2480 | -
dihydrolipoylprotein:NAD+ oxidoreductase | H(+) + NADH(2-) + lipoylprotein ⇌ dihydrolipoylprotein + NAD(+) | intracellular | 1.8.1.4 | ABLL_1683 | -
S-aminomethyldihydrolipoylprotein:(6S)-tetrahydrofolate aminomethyltransferase (ammonia-forming) | NH4(+) + dihydrolipoylprotein + (6R)-5,10-methylenetetrahydrofolate ⇌ (6S)-5,6,7,8-tetrahydrofolate + S(8)-aminomethyldihydrolipoylprotein | intracellular | 2.1.2.10 | ABLL_0795 or ABLL_1951 | -
5,10-Methylenetetrahydrofolate:glycine hydroxymethyltransferase | (6R)-5,10-methylenetetrahydrofolate + H2O + glycine ⇌ L-serine + (6S)-5,6,7,8-tetrahydrofolate | intracellular | 2.1.2.1 | ABLL_0795 or ABLL_1951 | -
O-phospho-L-serine phosphohydrolase | H2O + O-phospho-L-serine ⇌ L-serine + phosphate | intracellular | 3.1.3.2, 3.1.3.26, 3.1.3.3, 3.1.3.8 | ABLL_0357 | -
L-serine ammonia-lyase | NH4(+) + pyruvate ⇌ L-serine | intracellular | 4.2.1.13, 4.3.1.15, 4.3.1.17, 4.3.1.19 | ABLL_2520 | -
CDP-diacylglycerol:L-serine 3-phosphatidyltransferase | H(+) + CMP + 3-sn-phosphatidyl-L-serine ⇌ a CDP-diacylglycerol + L-serine | intracellular | 2.7.8.8 | ABLL_1494 | -
L-serine hydro-lyase [adding 1-C-(indol-3-yl)glycerol 3-phosphate; L-tryptophan and glyceraldehyde-3-phosphate-forming] | H2O + D-glyceraldehyde 3-phosphate + L-tryptophan zwitterion ⇌ L-serine + (1S,2R)-1-C-(indol-3-yl)glycerol 3-phosphate(2-) | intracellular | 4.2.1.20 | ABLL_0829 or ABLL_1623 or ABLL_2271 | -
L-Serine:glyoxylate aminotransferase | L-serine + glyoxylate ⇌ glycine + 3-hydroxypyruvate | intracellular | 2.6.1.45 | ABLL_0795 or ABLL_1951 | -
ATP:L-aspartate 4-phosphotransferase | ATP + L-aspartate(1-) ⇌ 4-phosphonato-L-aspartic acid(2-) + ADP | intracellular | 2.7.2.4 | ABLL_1533 | -
L-threonine ammonia-lyase (2-oxobutanoate-forming) | NH4(+) + 2-oxobutanoate ⇌ L-threonine zwitterion | intracellular | 4.3.1.19 | ABLL_2520 | -
O-phospho-L-homoserine phosphate-lyase (adding water;L-threonine-forming) | O-phosphonato-L-homoserine(2-) + H2O ⇌ L-threonine zwitterion + phosphate | intracellular | 4.2.3.1, 4.2.99.2 | ABLL_2525 | -
Trimethylaminoacetate:L-homosysteine S-methyltransferase | homocysteine zwitterion + betaine ⇌ N,N-dimethylglycine zwitterion + L-methionine zwitterion | intracellular | 2.1.1.5 | ABLL_0218 or ABLL_2519 | -

Genes: ABLL_2480, ABLL_2145, ABLL_2144, ABLL_2142, ABLL_2143, ABLL_2546, ABLL_1533, ABLL_0357, ABLL_0795, ABLL_1951, ABLL_2520, ABLL_2525, ABLL_2281, ABLL_2553, ABLL_0163, ABLL_1683, ABLL_1494, ABLL_0829, ABLL_1623, ABLL_2271, ABLL_0218, ABLL_2519